1341656.4 (emmamglass/Bacterial_Pathogens_GENRE_Database): Steroid biosynthesis
Organism: Francisella tularensis subsp. tularensis str. SCHU S4 substr. NR-28534
4 reactions and 1 gene.
The model file names no subsystems; reactions are grouped by the subsystem or pathway that their identifiers have in BiGG, VMH, KEGG or MetaCyc, so a group may be only a fragment of its pathway.
Gene identifiers with a prefix, such as hch:HCH_01597, appear to be sequence matches in KEGG and can belong to other species.

1. 5alpha-cholest-7-en-3beta-ol, NAD(P)H:oxygen 5-oxidoreductase, EC 1.14.21.6
   Episterol + NADP ⇌ 5-Dehydroepisterol + NADPH + H+  (cytosol)
   Genes: hch:HCH_01597

2. R07491, EC 1.14.21.6, 1.3.3.-
   Episterol ⇌ 2 H+ + 5-Dehydroepisterol  (cytosol)
   Genes: hch:HCH_01597

3. rxn07317, EC 1.14.21.6
   delta7-Avenasterol ⇌ 5-Dehydroavenasterol + 2 H+  (cytosol)
   Genes: hch:HCH_01597

4. Delta7-Sterol-C5(6)-Desaturase, EC 1.14.21.6
   Lathosterol + NADPH + O2 + H+ → Provitamin D3 + 2 H2O + NADP  (cytosol)
   Genes: hch:HCH_01597